A KEGG organism pathway
Organism: Aeromonas sp. CU5 (Prokaryotes > Bacteria > other Gammaproteobacteria > Aeromonas) (part 7 of 8)
Projected from a reference pathway through KEGG orthologs, so not all of it need apply to this organism.

Further reactions
  beta-D-Glucose <=> beta-D-Glucose 6-phosphate. ATP + beta-D-Glucose <=> ADP + beta-D-Glucose 6-phosphate (R01600, EC 2.7.1.2). Catalysed by glucokinase: CK911_10815.
  beta-D-Glucose <=> beta-D-Glucose 6-phosphate. Polyphosphate + beta-D-Glucose <=> Polyphosphate + beta-D-Glucose 6-phosphate (R02187, EC 2.7.1.63). Catalysed by polyphosphate glucokinase: CK911_20735.
  alpha-D-Glucose 6-phosphate <=> alpha-D-Glucose. Protein N(pi)-phospho-L-histidine + D-Glucose <=> Protein histidine + alpha-D-Glucose 6-phosphate (R02738, EC 2.7.1.199). Catalysed by sugar PTS system EIIA component: CK911_11125; glucose PTS system EIICB or EIICBA component: CK911_01705; maltose/glucose PTS system EIICB component: CK911_02220.
  CTP <=> CMP. CTP + H2O <=> CMP + Diphosphate (R00515, EC 3.6.1.9, 3.6.1.-). Catalysed by nucleoside triphosphate diphosphatase: CK911_13135; nucleoside triphosphate pyrophosphatase: CK911_15375.
  CMP <=> Cytosine. CMP + H2O <=> Cytosine + D-Ribose 5-phosphate (R00510, EC 3.2.2.10). Catalysed by pyrimidine/purine-5'-nucleotide nucleosidase: CK911_01630.
  CMP <=> Cytidine. CMP + H2O <=> Cytidine + Orthophosphate (R00511, EC 3.1.3.5, 3.1.3.-). Catalysed by 5'-nucleotidase: CK911_05300, CK911_11595; 5'-nucleotidase: CK911_04950; 5'/3'-nucleotidase: CK911_12975; pyrimidine 5'-nucleotidase: CK911_07290; 5'-nucleotidase / UDP-sugar diphosphatase: ushA.
  Cytidine <=> Uridine. Cytidine + H2O <=> Uridine + Ammonia (R01878, EC 3.5.4.5). Catalysed by cytidine deaminase: CK911_07460.
  Uridine <=> Uracil. Uridine + H2O <=> Uracil + D-Ribose (R01080, EC 3.2.2.3, 3.2.2.8). Catalysed by pyrimidine-specific ribonucleoside hydrolase: CK911_10205; non-specific riboncleoside hydrolase: CK911_12410.
  Uracil <=> Cytosine. Cytosine + H2O <=> Uracil + Ammonia (R00974, EC 3.5.4.1). Catalysed by cytosine/creatinine deaminase: CK911_17055.
  Uracil <=> Pseudouridine 5'-phosphate. Uracil + D-Ribose 5-phosphate <=> Pseudouridine 5'-phosphate + H2O (R01055, EC 4.2.1.70). Catalysed by pseudouridylate synthase: CK911_12135.
  Cytidine <=> Cytosine. Cytidine + H2O <=> Cytosine + D-Ribose (R02137, EC 3.2.2.8). Catalysed by pyrimidine-specific ribonucleoside hydrolase: CK911_10205; non-specific riboncleoside hydrolase: CK911_12410.
  Cytidine <=> Cytosine. Cytidine + Orthophosphate <=> Cytosine + alpha-D-Ribose 1-phosphate (R02296, EC 2.4.2.2). Catalysed by purine/pyrimidine-nucleoside phosphorylase: CK911_06390.
  CMP <=> Cytidine. ATP + Cytidine <=> ADP + CMP (R00513, EC 2.7.1.48). Catalysed by uridine kinase: CK911_07055.
  CMP <=> Cytidine. UTP + Cytidine <=> UDP + CMP (R00516). Catalysed by uridine kinase: CK911_07055.
  CMP <=> Cytidine. GTP + Cytidine <=> GDP + CMP (R00517, EC 2.7.1.48). Catalysed by uridine kinase: CK911_07055.
  CMP <=> Cytidine. dATP + Cytidine <=> dADP + CMP (R01548). Catalysed by uridine kinase: CK911_07055.
  CMP <=> Cytidine. dGTP + Cytidine <=> dGDP + CMP (R02091). Catalysed by uridine kinase: CK911_07055.
  CMP <=> Cytidine. dCTP + Cytidine <=> dCDP + CMP (R02371). Catalysed by uridine kinase: CK911_07055.
  CMP <=> Cytidine. dUTP + Cytidine <=> dUDP + CMP (R02372). Catalysed by uridine kinase: CK911_07055.
  CDP <=> CMP. ATP + CMP <=> ADP + CDP (R00512, EC 2.7.4.25). Catalysed by CMP/dCMP kinase: CK911_08670.
  dCTP <=> dUTP. dCTP + H2O <=> dUTP + Ammonia (R02325, EC 3.5.4.13). Catalysed by dCTP deaminase: CK911_07050.
  dUDP <=> dUMP. ATP + dUMP <=> ADP + dUDP (R02098, EC 2.7.4.9). Catalysed by dTMP kinase: CK911_06620.
  dUTP <=> UTP. UTP + Formate <=> dUTP + CO2 + H2O (R11635, EC 1.1.98.6). Catalysed by ribonucleoside-triphosphate reductase (formate): CK911_11485.
  CTP <=> dCTP. CTP + Formate <=> dCTP + CO2 + H2O (R11636, EC 1.1.98.6). Catalysed by ribonucleoside-triphosphate reductase (formate): CK911_11485.
  L-Serine <=> D-Serine (R00589, EC 5.1.1.10). Catalysed by amino-acid racemase: CK911_13035; amino-acid racemase: alr.
  D-Serine <=> Pyruvate. D-Serine <=> Pyruvate + Ammonia (R00221, EC 4.3.1.18). Catalysed by D-serine dehydratase: CK911_03680.
  L-Serine <=> Dehydroalanine. L-Serine <=> Dehydroalanine + H2O (R00590, EC 4.3.1.17). Catalysed by L-serine dehydratase: CK911_06375, CK911_06385.
  L-Serine <=> 5,10-Methylenetetrahydromethanopterin. L-Serine + 5,6,7,8-Tetrahydromethanopterin <=> 5,10-Methylenetetrahydromethanopterin + Glycine + H2O (R09099, EC 2.1.2.1). Catalysed by glycine hydroxymethyltransferase: glyA.
  Chitin <=> N-Acetyl-D-glucosamine. Chitin + H2O <=> N-Acetyl-D-glucosamine + Chitin (R01206, EC 3.2.1.14). Catalysed by chitinase: CK911_00915, CK911_00930, CK911_17005.
  N-Acetyl-D-glucosamine <=> N-Acetyl-alpha-D-glucosamine 1-phosphate. N-Acetyl-D-glucosamine + ATP <=> N-Acetyl-alpha-D-glucosamine 1-phosphate + ADP (R08968, EC 2.7.1.162, 2.7.1.-). Catalysed by N-acetylmuramate 1-kinase: CK911_20860.
  Chitin <=> Chitobiose. Chitin + H2O <=> Chitobiose + Chitin (R02334, EC 3.2.1.14). Catalysed by chitinase: CK911_00915, CK911_00930, CK911_17005.
  Chitobiose <=> N-Acetyl-D-glucosamine. Chitobiose + H2O <=> 2 N-Acetyl-D-glucosamine (R00022, EC 3.2.1.52). Catalysed by hexosaminidase: CK911_02085, CK911_09940.
  Uroporphyrinogen I <=> Coproporphyrinogen I. Uroporphyrinogen I <=> Coproporphyrinogen I + 4 CO2 (R04972, EC 4.1.1.37). Catalysed by uroporphyrinogen decarboxylase: CK911_00020.
  Hydroxyproline <=> L-1-Pyrroline-3-hydroxy-5-carboxylate. Hydroxyproline + NAD+ <=> L-1-Pyrroline-3-hydroxy-5-carboxylate + NADH + H+ (R03291, EC 1.5.1.2). Catalysed by pyrroline-5-carboxylate reductase: CK911_19740.
  Hydroxyproline <=> L-1-Pyrroline-3-hydroxy-5-carboxylate. Hydroxyproline + NADP+ <=> L-1-Pyrroline-3-hydroxy-5-carboxylate + NADPH + H+ (R03293, EC 1.5.1.2). Catalysed by pyrroline-5-carboxylate reductase: CK911_19740.
  alpha-D-Ribose 1-phosphate <=> D-Ribose 5-phosphate (R01057, EC 5.4.2.2, 5.4.2.7). Catalysed by phosphoglucomutase: CK911_09895; phosphopentomutase: CK911_20065.
  UMP <=> UTP. UTP + H2O <=> UMP + Diphosphate (R00662, EC 3.6.1.9, 3.6.1.-). Catalysed by nucleoside triphosphate diphosphatase: CK911_13135; nucleoside triphosphate pyrophosphatase: CK911_15375; UTP pyrophosphatase: CK911_06370.
  UMP <=> Uridine. UMP + H2O <=> Uridine + Orthophosphate (R00963, EC 3.1.3.5, 3.1.3.-). Catalysed by 5'-nucleotidase: CK911_05300, CK911_11595; 5'-nucleotidase: CK911_04950; 5'/3'-nucleotidase: CK911_12975; pyrimidine 5'-nucleotidase: CK911_07290; 5'-nucleotidase / UDP-sugar diphosphatase: ushA.
  UMP <=> Uracil. UMP + Diphosphate <=> Uracil + 5-Phospho-alpha-D-ribose 1-diphosphate (R00966, EC 2.4.2.9). Catalysed by uracil phosphoribosyltransferase: CK911_04090.
  UMP <=> Uridine. UTP + Uridine <=> UDP + UMP (R00967). Catalysed by uridine kinase: CK911_07055.
  UMP <=> Uridine. GTP + Uridine <=> GDP + UMP (R00968, EC 2.7.1.48). Catalysed by uridine kinase: CK911_07055.
  UMP <=> Uridine. ITP + Uridine <=> IDP + UMP (R00970). Catalysed by uridine kinase: CK911_07055.
  UMP <=> Uridine. dGTP + Uridine <=> dGDP + UMP (R01880). Catalysed by uridine kinase: CK911_07055.
  UMP <=> Uridine. dTTP + Uridine <=> dTDP + UMP (R02097). Catalysed by uridine kinase: CK911_07055.
  UMP <=> Uridine. dCTP + Uridine <=> dCDP + UMP (R02327). Catalysed by uridine kinase: CK911_07055.
  UMP <=> Uridine. dUTP + Uridine <=> dUDP + UMP (R02332). Catalysed by uridine kinase: CK911_07055.
  UMP <=> Uracil. UMP + H2O <=> Uracil + D-Ribose 5-phosphate (R12955, EC 3.2.2.10). Catalysed by pyrimidine/purine-5'-nucleotide nucleosidase: CK911_01630.
  Riboflavin <=> FMN. FMN + H2O <=> Riboflavin + Orthophosphate (R00548, EC 3.1.3.102, 3.1.3.2). Catalysed by acid phosphatase (class B): CK911_18750; FMN hydrolase / 5-amino-6-(5-phospho-D-ribitylamino)uracil phosphatase: CK911_18980.
  Thiamin diphosphate <=> Thiamin monophosphate. Thiamin diphosphate + H2O <=> Thiamin monophosphate + Orthophosphate (R00615, EC 3.6.1.-). Catalysed by ribosome biogenesis GTPase / thiamine phosphate phosphatase: CK911_20930.
  Thiamin diphosphate <=> Thiamin triphosphate. Thiamin diphosphate + ADP <=> Thiamin triphosphate + AMP (R11319, EC 2.7.4.3). Catalysed by adenylate kinase: CK911_05625.
  Inositol 1-phosphate <=> myo-Inositol. Inositol 1-phosphate + H2O <=> myo-Inositol + Orthophosphate (R01185, EC 3.1.3.25). Catalysed by myo-inositol-1(or 4)-monophosphatase: CK911_04545.
  2-Polyprenyl-6-methoxyphenol <=> 2-Polyprenyl-6-methoxy-1,4-benzoquinone. 2-Polyprenyl-6-methoxyphenol + Oxygen <=> 2-Polyprenyl-6-methoxy-1,4-benzoquinone + H2O (R08773, EC 1.14.13.-). Catalysed by 2-octaprenyl-6-methoxyphenol hydroxylase: CK911_04580.
  2-Polyprenyl-6-methoxy-1,4-benzoquinone <=> 2-Polyprenyl-3-methyl-6-methoxy-1,4-benzoquinone. 2-Polyprenyl-6-methoxy-1,4-benzoquinone + S-Adenosyl-L-methionine <=> 2-Polyprenyl-3-methyl-6-methoxy-1,4-benzoquinone + S-Adenosyl-L-homocysteine (R08774). Catalysed by demethylmenaquinone methyltransferase / 2-methoxy-6-polyprenyl-1,4-benzoquinol methylase: CK911_17045.
  2-Polyprenyl-3-methyl-6-methoxy-1,4-benzoquinone <=> 2-Polyprenyl-3-methyl-5-hydroxy-6-methoxy-1,4-benzoquinone. 2-Polyprenyl-3-methyl-6-methoxy-1,4-benzoquinone + Reduced acceptor + Oxygen <=> 2-Polyprenyl-3-methyl-5-hydroxy-6-methoxy-1,4-benzoquinone + Acceptor + H2O (R08775, EC 1.14.13.-). Catalysed by 3-demethoxyubiquinol 3-hydroxylase: ubiF.
  Links Ubiquinol and Ubiquinone. 2 Ubiquinol + Oxygen + 4 H+ <=> 2 Ubiquinone + 2 H2O + 4 H+ (R11325, EC 7.1.1.7). Catalysed by cytochrome bd ubiquinol oxidase subunit I: CK911_09520, CK911_13610; cytochrome bd ubiquinol oxidase subunit II: cydB (CK911_09515), cydB (CK911_13605).
  meso-2,6-Diaminoheptanedioate <=> UDP-N-acetylmuramoyl-L-alanyl-gamma-D-glutamyl-meso-2,6-diaminopimelate. ATP + UDP-N-acetylmuramoyl-L-alanyl-D-glutamate + meso-2,6-Diaminoheptanedioate <=> ADP + Orthophosphate + UDP-N-acetylmuramoyl-L-alanyl-gamma-D-glutamyl-meso-2,6-diaminopimelate (R02788, EC 6.3.2.13). Catalysed by UDP-N-acetylmuramoyl-L-alanyl-D-glutamate--2,6-diaminopimelate ligase: CK911_14895.
  UDP-N-acetylmuramoyl-L-alanyl-gamma-D-glutamyl-meso-2,6-diaminopimelate <=> UDP-N-acetylmuramoyl-L-alanyl-D-glutamyl-6-carboxy-L-lysyl-D-alanyl-D-alanine. ATP + UDP-N-acetylmuramoyl-L-alanyl-gamma-D-glutamyl-meso-2,6-diaminopimelate + D-Alanyl-D-alanine <=> ADP + Orthophosphate + UDP-N-acetylmuramoyl-L-alanyl-D-glutamyl-6-carboxy-L-lysyl-D-alanyl-D-alanine (R04617, EC 6.3.2.10). Catalysed by UDP-N-acetylmuramoyl-tripeptide--D-alanyl-D-alanine ligase: CK911_14890.
  UDP-N-acetylmuramoyl-L-alanyl-D-glutamyl-6-carboxy-L-lysyl-D-alanyl-D-alanine <=> Undecaprenyl-diphospho-N-acetylmuramoyl-L-alanyl-D-glutamyl-meso-2,6-diaminopimeloyl-D-alanyl-D-alanine. UDP-N-acetylmuramoyl-L-alanyl-D-glutamyl-6-carboxy-L-lysyl-D-alanyl-D-alanine + di-trans,poly-cis-Undecaprenyl phosphate <=> UMP + Undecaprenyl-diphospho-N-acetylmuramoyl-L-alanyl-D-glutamyl-meso-2,6-diaminopimeloyl-D-alanyl-D-alanine (R05630, EC 2.7.8.13). Catalysed by phospho-N-acetylmuramoyl-pentapeptide-transferase: CK911_14885.
  Undecaprenyl-diphospho-N-acetylmuramoyl-L-alanyl-D-glutamyl-meso-2,6-diaminopimeloyl-D-alanyl-D-alanine <=> Undecaprenyl-diphospho-N-acetylmuramoyl-(N-acetylglucosamine)-L-alanyl-D-glutamyl-meso-2,6-diaminopimeloyl-D-alanyl-D-alanine. Undecaprenyl-diphospho-N-acetylmuramoyl-L-alanyl-D-glutamyl-meso-2,6-diaminopimeloyl-D-alanyl-D-alanine + UDP-N-acetyl-alpha-D-glucosamine <=> Undecaprenyl-diphospho-N-acetylmuramoyl-(N-acetylglucosamine)-L-alanyl-D-glutamyl-meso-2,6-diaminopimeloyl-D-alanyl-D-alanine + UDP (R05032, EC 2.4.1.227). Catalysed by UDP-N-acetylglucosamine--N-acetylmuramyl-(pentapeptide) pyrophosphoryl-undecaprenol N-acetylglucosamine transferase: murG (CK911_14870).
  UDP-glucose <=> D-Glucose 1-phosphate. UDP-glucose + H2O <=> UMP + D-Glucose 1-phosphate (R00287, EC 3.6.1.9). Catalysed by nucleoside triphosphate diphosphatase: CK911_13135.
  Sucrose <=> D-Glucose + D-Fructose. Sucrose + H2O <=> D-Fructose + D-Glucose (R00801, EC 3.2.1.20, 3.2.1.26). Catalysed by alpha-glucosidase: CK911_17930; beta-fructofuranosidase: CK911_10310.
  alpha,alpha'-Trehalose 6-phosphate <=> D-Glucose. H2O + alpha,alpha'-Trehalose 6-phosphate <=> D-Glucose + D-Glucose 6-phosphate (R00837, EC 3.2.1.93). Catalysed by trehalose-6-phosphate hydrolase: treC (CK911_14480).
  UDP-glucose <=> Cellulose. UDP-glucose + Cellulose <=> UDP + Cellulose (R02889, EC 2.4.1.12). Catalysed by cellulose synthase (UDP-forming): bcsA (CK911_19615).
  O-Succinyl-L-homoserine <=> 2-Oxobutanoate. O-Succinyl-L-homoserine + H2O <=> 2-Oxobutanoate + Succinate + Ammonia (R00999, EC 2.5.1.48). Catalysed by cystathionine gamma-synthase: metB.
  O-Succinyl-L-homoserine <=> L-Homocysteine. O-Succinyl-L-homoserine + Hydrogen sulfide <=> L-Homocysteine + Succinate (R01288, EC 2.5.1.48). Catalysed by cystathionine gamma-synthase: metB.
  (Indol-3-yl)acetamide <=> Indole-3-acetate. (Indol-3-yl)acetamide + H2O <=> Indole-3-acetate + Ammonia (R03096, EC 3.5.1.4). Catalysed by amidase: CK911_12930.
  3-Hydroxyanthranilate <=> Cinnavalininate. 2 3-Hydroxyanthranilate + 4 Oxygen <=> Cinnavalininate + 2 Superoxide + 2 Hydrogen peroxide + 2 H+ (R02670, EC 1.11.1.21, 1.11.1.6). Catalysed by catalase: CK911_18715; catalase-peroxidase: katG.
  Nicotinate D-ribonucleotide <=> Nicotinate. Nicotinate D-ribonucleotide + Diphosphate + ADP + Orthophosphate <=> Nicotinate + 5-Phospho-alpha-D-ribose 1-diphosphate + ATP + H2O + H+ (R01724, EC 6.3.4.21). Catalysed by nicotinate phosphoribosyltransferase: pncB (CK911_16355).
  Nicotinate <=> Nicotinamide. Nicotinamide + H2O <=> Nicotinate + Ammonia (R01268, EC 3.5.1.19). Catalysed by nicotinamidase/pyrazinamidase: CK911_16350.
  Nicotinate D-ribonucleotide <=> Deamino-NAD+. Deamino-NAD+ + H2O <=> AMP + Nicotinate D-ribonucleotide (R03004, EC 3.6.1.22, 3.6.1.9). Catalysed by NAD+ diphosphatase: CK911_00015; nucleoside triphosphate diphosphatase: CK911_13135.
  Nicotinate D-ribonucleotide <=> Nicotinate D-ribonucleoside. Nicotinate D-ribonucleotide + H2O <=> Nicotinate D-ribonucleoside + Orthophosphate (R03346, EC 3.1.3.5). Catalysed by 5'-nucleotidase: CK911_05300, CK911_11595; 5'-nucleotidase: CK911_04950; 5'/3'-nucleotidase: CK911_12975; 5'-nucleotidase / UDP-sugar diphosphatase: ushA.
  Nicotinate D-ribonucleoside <=> Nicotinate. Nicotinate D-ribonucleoside + Orthophosphate <=> Nicotinate + alpha-D-Ribose 1-phosphate + H+ (R02295, EC 2.4.2.1). Catalysed by purine-nucleoside phosphorylase: deoD.
  NAD+ <=> NADP+. ATP + NAD+ <=> ADP + NADP+ (R00104, EC 2.7.1.23). Catalysed by NAD+ kinase: CK911_10345.
  NAD+ <=> Nicotinamide. NAD+ + Histone N6-acetyl-L-lysine + H2O <=> Nicotinamide + Histone-L-lysine + O-Acetyl-ADP-ribose + H+ (R10633, EC 2.3.1.286). Catalysed by NAD-dependent protein deacetylase/lipoamidase: CK911_01085, CK911_06990.
  NAD+ <=> Nicotinamide. NAD+ + Protein N6-acetyl-L-lysine + H2O <=> Nicotinamide + Protein lysine + O-Acetyl-ADP-ribose + H+ (R10634, EC 2.3.1.286). Catalysed by NAD-dependent protein deacetylase/lipoamidase: CK911_01085, CK911_06990.
  NAD+ <=> NADP+. NADPH + NAD+ + H+ <=> NADP+ + NADH + H+ (R13176, EC 7.1.1.1). Catalysed by proton-translocating NAD(P)+ transhydrogenase subunit alpha: CK911_18270; proton-translocating NAD(P)+ transhydrogenase subunit beta: CK911_18275.
  dGDP <=> dGTP. dGTP + Pyruvate <=> dGDP + Phosphoenolpyruvate (R01858, EC 2.7.1.40). Catalysed by pyruvate kinase: pyk, CK911_11110.
  dGDP <=> dGMP. ATP + dGMP <=> ADP + dGDP (R02090, EC 2.7.4.8). Catalysed by guanylate kinase: CK911_17470.
  dCDP <=> dCMP. ATP + dCMP <=> ADP + dCDP (R01665, EC 2.7.4.25). Catalysed by CMP/dCMP kinase: CK911_08670.
  Links Enzyme N6-(lipoyl)lysine + 4-Methyl-2-oxopentanoate and [Dihydrolipoyllysine-residue (2-methylpropanoyl)transferase] S-(3-methylbutanoyl)dihydrolipoyllysine. 4-Methyl-2-oxopentanoate + Enzyme N6-(lipoyl)lysine <=> [Dihydrolipoyllysine-residue (2-methylpropanoyl)transferase] S-(3-methylbutanoyl)dihydrolipoyllysine + CO2 (R01702, EC 1.2.4.4). Catalysed by 2-oxoisovalerate dehydrogenase E1 component subunit alpha: pdhA; 2-oxoisovalerate dehydrogenase E1 component subunit beta: CK911_03550.
  L-Alanine <=> Pyruvate. L-Alanine + NAD+ + H2O <=> Pyruvate + Ammonia + NADH + H+ (R00396, EC 1.4.1.1). Catalysed by alanine dehydrogenase: ald (CK911_05580).
  L-Alanine <=> D-Alanine (R00401, EC 5.1.1.1). Catalysed by alanine racemase: alr (CK911_00810).
  Formate <=> CO2. Formate + NAD+ <=> H+ + CO2 + NADH (R00519, EC 1.17.1.9). Catalysed by formate dehydrogenase major subunit: CK911_02645, CK911_10895; formate dehydrogenase iron-sulfur subunit: CK911_10890; formate dehydrogenase subunit gamma: CK911_10885.
  L-Citrulline <=> L-Arginine. L-Arginine + H2O <=> L-Citrulline + Ammonia (R00552, EC 3.5.3.6). Catalysed by arginine deiminase: arcA (CK911_16065).
  4-Guanidinobutanamide <=> 4-Guanidinobutanoate. 4-Guanidinobutanamide + H2O <=> 4-Guanidinobutanoate + Ammonia (R03180, EC 3.5.1.4). Catalysed by amidase: CK911_12930.
  L-Arginine <=> D-Arginine (R00567, EC 5.1.1.10). Catalysed by amino-acid racemase: CK911_13035; amino-acid racemase: alr.
  4-Guanidinobutanal <=> 4-Guanidinobutanoate. 4-Guanidinobutanal + NAD+ + H2O <=> 4-Guanidinobutanoate + NADH + H+ (R03177, EC 1.2.1.54). Catalysed by 4-guanidinobutyraldehyde dehydrogenase / NAD-dependent aldehyde dehydrogenase: CK911_16265.
  Indole <=> L-Tryptophan. L-Tryptophan + H2O <=> Indole + Pyruvate + Ammonia (R00673, EC 4.1.99.1). Catalysed by tryptophanase: tnaA (CK911_07465).
  Indole <=> L-Tryptophan. L-Serine + Indole <=> L-Tryptophan + H2O (R00674, EC 4.2.1.20). Catalysed by tryptophan synthase alpha chain: CK911_02275; tryptophan synthase beta chain: trpB.
  Pyridoxal phosphate <=> Pyridoxamine phosphate. Pyridoxamine phosphate + H2O + Oxygen <=> Pyridoxal phosphate + Ammonia + Hydrogen peroxide (R00277, EC 1.4.3.5). Catalysed by pyridoxamine 5'-phosphate oxidase: pdxH.
  Pyridoxamine phosphate <=> Pyridoxamine. ATP + Pyridoxamine <=> ADP + Pyridoxamine phosphate (R02493, EC 2.7.1.35). Catalysed by pyridoxine kinase: CK911_05745, CK911_11750.
  D-Gluconic acid <=> 6-Phospho-D-gluconate. ATP + D-Gluconic acid <=> ADP + 6-Phospho-D-gluconate (R01737, EC 2.7.1.12). Catalysed by gluconokinase: idnK (CK911_18155).
  2-Dehydro-3-deoxy-D-gluconate <=> (4S)-4,6-Dihydroxy-2,5-dioxohexanoate. 2-Dehydro-3-deoxy-D-gluconate + NAD+ <=> (4S)-4,6-Dihydroxy-2,5-dioxohexanoate + NADH + H+ (R01542, EC 1.1.1.127). Catalysed by 2-dehydro-3-deoxy-D-gluconate 5-dehydrogenase: kduD (CK911_10625).
  O-Phospho-L-serine <=> L-Cysteine. O-Phospho-L-serine + Hydrogen sulfide <=> L-Cysteine + Orthophosphate (R07274, EC 2.5.1.47). Catalysed by cysteine synthase: cysK.
  Thymine <=> Thymidine. Thymidine + Orthophosphate <=> Thymine + 2-Deoxy-D-ribose 1-phosphate (R01570, EC 2.4.2.2, 2.4.2.4). Catalysed by thymidine phosphorylase: deoA (CK911_20060); purine/pyrimidine-nucleoside phosphorylase: CK911_06390.
  Thymidine <=> dTMP. ATP + Thymidine <=> ADP + dTMP (R01567, EC 2.7.1.21). Catalysed by thymidine kinase: CK911_08600.
  dTTP <=> dTMP. dTTP + H2O <=> dTMP + Diphosphate (R11323, EC 3.6.1.9, 3.6.1.-). Catalysed by nucleoside triphosphate diphosphatase: CK911_13135; nucleoside triphosphate pyrophosphatase: CK911_15375.
  dTMP <=> Thymine. dTMP + H2O <=> Thymine + 2-Deoxy-D-ribose 1-phosphate (R12956, EC 3.2.2.10). Catalysed by pyrimidine/purine-5'-nucleotide nucleosidase: CK911_01630.
  Thymidine <=> dTMP. dTMP + H2O <=> Thymidine + Orthophosphate (R01569, EC 3.1.3.5, 3.1.3.89, 3.1.3.-). Catalysed by 5'-nucleotidase: CK911_05300, CK911_11595; 5'-nucleotidase: CK911_04950; 5'/3'-nucleotidase: CK911_12975; 5'-deoxynucleotidase: CK911_08140; pyrimidine 5'-nucleotidase: CK911_07290; 5'-nucleotidase / UDP-sugar diphosphatase: ushA.
  7,8-Diaminononanoate <=> 8-Amino-7-(carboxyamino)nonanoate. 7,8-Diaminononanoate + CO2 <=> 8-Amino-7-(carboxyamino)nonanoate (R12933, EC 6.3.3.3). Catalysed by dethiobiotin synthetase: bioD.
  3-Hydroxypimeloyl-CoA <=> 3-Oxopimeloyl-CoA. 3-Hydroxypimeloyl-CoA + NAD+ <=> 3-Oxopimeloyl-CoA + NADH + H+ (R05305, EC 1.1.1.35). Catalysed by 3-hydroxyacyl-CoA dehydrogenase / enoyl-CoA hydratase / 3-hydroxybutyryl-CoA epimerase: fadJ; 3-hydroxyacyl-CoA dehydrogenase / enoyl-CoA hydratase / 3-hydroxybutyryl-CoA epimerase / enoyl-CoA isomerase: fadB.
  3-Oxopimeloyl-CoA <=> Glutaryl-CoA. 3-Oxopimeloyl-CoA + CoA <=> Glutaryl-CoA + Acetyl-CoA (R05586, EC 2.3.1.16). Catalysed by acetyl-CoA acyltransferase: fadI, CK911_16775.
  Biotin <=> Biotinyl-5'-AMP. ATP + Biotin <=> Diphosphate + Biotinyl-5'-AMP (R01074, EC 6.3.4.15). Catalysed by BirA family transcriptional regulator, biotin operon repressor / biotin---[acetyl-CoA-carboxylase] ligase: CK911_15860.
  Biotinyl-5'-AMP <=> Holo-[carboxylase]. Biotinyl-5'-AMP + Apo-[carboxylase] <=> AMP + Holo-[carboxylase] (R05145, EC 6.3.4.15). Catalysed by BirA family transcriptional regulator, biotin operon repressor / biotin---[acetyl-CoA-carboxylase] ligase: CK911_15860.
  HCO3- <=> CO2. HCO3- + H+ <=> CO2 + H2O (R10092, EC 4.2.1.1). Catalysed by carbonic anhydrase: CK911_15535.
  Starch <=> Dextrin. Starch <=> Dextrin + Maltose (R02112, EC 3.2.1.1, 3.2.1.133). Catalysed by alpha-amylase: CK911_07125, CK911_11695; cyclomaltodextrinase / maltogenic alpha-amylase / neopullulanase: CK911_14295.
  Cyclomaltodextrin <=> Maltodextrin. Cyclomaltodextrin + H2O <=> Maltodextrin (R03122, EC 3.2.1.54). Catalysed by cyclomaltodextrinase / maltogenic alpha-amylase / neopullulanase: CK911_14295.
  Maltodextrin <=> Maltose. Maltodextrin + H2O <=> Maltose (R11262, EC 3.2.1.1, 3.2.1.133). Catalysed by alpha-amylase: CK911_07125, CK911_11695; cyclomaltodextrinase / maltogenic alpha-amylase / neopullulanase: CK911_14295.
  Maltose <=> D-Glucose. Maltose + H2O <=> 2 D-Glucose (R00028, EC 3.2.1.20). Catalysed by alpha-glucosidase: CK911_17930.
  Maltose <=> D-Glucose. Amylose + n D-Glucose <=> n Maltose (R05196, EC 2.4.1.25). Catalysed by 4-alpha-glucanotransferase: CK911_13430.
  Tetrahydrobiopterin <=> 4a-Hydroxytetrahydrobiopterin. L-Phenylalanine + Tetrahydrobiopterin + Oxygen <=> L-Tyrosine + 4a-Hydroxytetrahydrobiopterin (R07211, EC 1.14.16.1). Catalysed by phenylalanine-4-hydroxylase: CK911_05165.
  4a-Hydroxytetrahydrobiopterin <=> Dihydrobiopterin. 4a-Hydroxytetrahydrobiopterin <=> Dihydrobiopterin + H2O (R04734, EC 4.2.1.96). Catalysed by 4a-hydroxytetrahydrobiopterin dehydratase: CK911_05170.
  Tetrahydrobiopterin <=> 7,8-Dihydrobiopterin. Tetrahydrobiopterin + NADP+ <=> 7,8-Dihydrobiopterin + NADPH + H+ (R11765, EC 1.5.1.3). Catalysed by dihydrofolate reductase: CK911_12690.
  Galactosylceramide <=> Sulfatide. Sulfatide + H2O <=> Galactosylceramide + Sulfate (R04856, EC 3.1.6.1). Catalysed by arylsulfatase: CK911_08515.
  Reduced FMN <=> FMN. Reduced FMN + NADP+ <=> FMN + NADPH + H+ (R05706, EC 1.5.1.38). Catalysed by FMN reductase (NADPH): CK911_08705.
  Reduced FMN <=> Prenylated FMNH2. Dimethylallyl phosphate + Reduced FMN <=> Prenylated FMNH2 + Orthophosphate (R11225, EC 2.5.1.129). Catalysed by flavin prenyltransferase: CK911_13195.
  S-(Hydroxymethyl)glutathione <=> S-Formylglutathione. S-(Hydroxymethyl)glutathione + NAD+ <=> S-Formylglutathione + NADH + H+ (R06983, EC 1.1.1.284). Catalysed by S-(hydroxymethyl)glutathione dehydrogenase / alcohol dehydrogenase: CK911_16415.
  S-Formylglutathione <=> Formate. S-Formylglutathione + H2O <=> Formate + Glutathione (R00527, EC 3.1.2.12). Catalysed by S-formylglutathione hydrolase: fghA (CK911_16420).
  Trimethylamine <=> Trimethylamine N-oxide. Trimethylamine + 2 Ferricytochrome c + H2O <=> Trimethylamine N-oxide + 2 Ferrocytochrome c + 2 H+ (R02560, EC 1.7.2.3). Catalysed by trimethylamine-N-oxide reductase (cytochrome c): CK911_15900.
  (GalNAc)2 (GlcA)1 (S)2 <=> DWA-2. G12336 + H2O <=> DWA-2 + N-Acetylgalactosamine 4-sulfate (R07825, EC 3.2.1.35). Catalysed by hyaluronoglucosaminidase: CK911_10170.
  Molybdoenzyme molybdenum cofactor <=> Guanylyl molybdenum cofactor. Molybdoenzyme molybdenum cofactor + GTP <=> Guanylyl molybdenum cofactor + Diphosphate (R11581, EC 2.7.7.77). Catalysed by molybdenum cofactor guanylyltransferase: CK911_10975.
  Molybdoenzyme molybdenum cofactor <=> Cytidylyl molybdenum cofactor. Molybdoenzyme molybdenum cofactor + CTP <=> Cytidylyl molybdenum cofactor + Diphosphate (R11582, EC 2.7.7.76). Catalysed by molybdenum cofactor cytidylyltransferase: mocA (CK911_06210).
  Propanoate <=> Propanoyl-CoA. ATP + Propanoate + CoA <=> AMP + Diphosphate + Propanoyl-CoA (R00925, EC 6.2.1.1). Catalysed by acetyl-CoA synthetase: acs.
  Propanoate <=> Propanoyl phosphate. ATP + Propanoate <=> ADP + Propanoyl phosphate (R01353, EC 2.7.2.1, 2.7.2.15). Catalysed by acetate kinase: CK911_13020, CK911_20605; propionate kinase: CK911_02465.
  D-Tagatose 6-phosphate <=> D-Tagatose 1,6-bisphosphate. D-Tagatose 6-phosphate + ATP <=> D-Tagatose 1,6-bisphosphate + ADP (R03236, EC 2.7.1.11). Catalysed by 6-phosphofructokinase 1: pfkA.
  D-Tagatose 6-phosphate <=> D-Tagatose 1,6-bisphosphate. CTP + D-Tagatose 6-phosphate <=> CDP + D-Tagatose 1,6-bisphosphate (R03237, EC 2.7.1.11). Catalysed by 6-phosphofructokinase 1: pfkA.
  D-Tagatose 6-phosphate <=> D-Tagatose 1,6-bisphosphate. UTP + D-Tagatose 6-phosphate <=> UDP + D-Tagatose 1,6-bisphosphate (R03238, EC 2.7.1.11). Catalysed by 6-phosphofructokinase 1: pfkA.
  D-Tagatose 6-phosphate <=> D-Tagatose 1,6-bisphosphate. ITP + D-Tagatose 6-phosphate <=> IDP + D-Tagatose 1,6-bisphosphate (R03239, EC 2.7.1.11). Catalysed by 6-phosphofructokinase 1: pfkA.
  myo-Inositol 4-phosphate <=> myo-Inositol. myo-Inositol 4-phosphate + H2O <=> myo-Inositol + Orthophosphate (R01186, EC 3.1.3.25). Catalysed by myo-inositol-1(or 4)-monophosphatase: CK911_04545.
  Glycerone <=> Glycerone phosphate. Phosphoenolpyruvate + Glycerone <=> Pyruvate + Glycerone phosphate (R01012, EC 2.7.1.121). Catalysed by phosphoenolpyruvate---glycerone phosphotransferase subunit DhaK: CK911_19235; phosphoenolpyruvate---glycerone phosphotransferase subunit DhaL: dhaL (CK911_19230); phosphoenolpyruvate---glycerone phosphotransferase subunit DhaM: CK911_19225.
  Glycerone <=> Glycerol. Glycerol + NAD+ <=> Glycerone + NADH + H+ (R01034, EC 1.1.1.6). Catalysed by glycerol dehydrogenase: gldA (CK911_19220).
  Agmatine <=> N-Carbamoylputrescine. Agmatine + H2O <=> N-Carbamoylputrescine + Ammonia (R01416, EC 3.5.3.12). Catalysed by agmatine deiminase: aguA (CK911_12935), CK911_19190, CK911_19205.
  N-Carbamoylputrescine <=> Putrescine. N-Carbamoylputrescine + H2O <=> Putrescine + CO2 + Ammonia (R01152, EC 3.5.1.53). Catalysed by N-carbamoylputrescine amidase: aguB (CK911_19200).
  4-Aminobutyraldehyde <=> 4-Aminobutanoate. 4-Aminobutyraldehyde + NAD+ + H2O <=> 4-Aminobutanoate + NADH + H+ (R02549, EC 1.2.1.19, 1.2.1.-). Catalysed by aminobutyraldehyde dehydrogenase: CK911_05160; 4-guanidinobutyraldehyde dehydrogenase / NAD-dependent aldehyde dehydrogenase: CK911_16265.
  Putrescine <=> 4-Aminobutyraldehyde. Putrescine + Pyruvate <=> 4-Aminobutyraldehyde + L-Alanine (R08714, EC 2.6.1.113). Catalysed by putrescine---pyruvate transaminase: CK911_17975.
  Spermidine <=> 1,3-Diaminopropane + 4-Aminobutyraldehyde. Spermidine + Oxygen + H2O <=> 1,3-Diaminopropane + 4-Aminobutyraldehyde + Hydrogen peroxide (R01914, EC 1.5.99.6). Catalysed by spermidine dehydrogenase: CK911_03865.
  Spermidine <=> 1,3-Diaminopropane + 4-Aminobutyraldehyde. Spermidine + Acceptor + H2O <=> 1,3-Diaminopropane + 4-Aminobutyraldehyde + Reduced acceptor (R01915, EC 1.5.99.6). Catalysed by spermidine dehydrogenase: CK911_03865.
  3,4-Dihydroxymandelaldehyde <=> 3,4-Dihydroxyphenylethyleneglycol. 3,4-Dihydroxyphenylethyleneglycol + NAD+ <=> 3,4-Dihydroxymandelaldehyde + NADH + H+ (R04880, EC 1.1.1.1). Catalysed by S-(hydroxymethyl)glutathione dehydrogenase / alcohol dehydrogenase: CK911_16415; acetaldehyde dehydrogenase / alcohol dehydrogenase: CK911_03760; alcohol dehydrogenase: CK911_10220.
  Creatinine <=> N-Methylhydantoin. Creatinine + H2O <=> N-Methylhydantoin + Ammonia (R02922, EC 3.5.4.21). Catalysed by cytosine/creatinine deaminase: CK911_17055.
  L-Glutamate 5-semialdehyde <=> L-Glutamate. L-Glutamate 5-semialdehyde + NAD+ + H2O <=> L-Glutamate + NADH + H+ (R00245, EC 1.2.1.88). Catalysed by RHH-type transcriptional regulator, proline utilization regulon repressor / proline dehydrogenase / delta 1-pyrroline-5-carboxylate dehydrogenase: CK911_00010.
  3'-Phosphoadenylyl sulfate <=> Adenylyl sulfate. 3'-Phosphoadenylyl sulfate + H2O <=> Adenylyl sulfate + Orthophosphate (R00508, EC 3.1.3.7). Catalysed by 3'(2'), 5'-bisphosphate nucleotidase: cysQ (CK911_00720), cysQ (CK911_19430).
  Lactose <=> alpha-D-Glucose + D-Galactose. Lactose + H2O <=> alpha-D-Glucose + D-Galactose (R01678, EC 3.2.1.23). Catalysed by beta-galactosidase: lacZ (CK911_17890); evolved beta-galactosidase subunit alpha: CK911_16450; evolved beta-galactosidase subunit beta: CK911_16445.
  Raffinose <=> Sucrose. Raffinose + H2O <=> D-Galactose + Sucrose (R01103, EC 3.2.1.22). Catalysed by alpha-galactosidase: CK911_07445.
  Raffinose <=> Melibiose. Raffinose + H2O <=> Melibiose + D-Fructose (R02410, EC 3.2.1.26). Catalysed by beta-fructofuranosidase: CK911_10310.
  Melibiose <=> D-Glucose. Melibiose + H2O <=> D-Galactose + D-Glucose (R01101, EC 3.2.1.22). Catalysed by alpha-galactosidase: CK911_07445.
  Stachyose <=> D-Gal alpha 1->6D-Gal alpha 1->6D-Glucose. Stachyose + H2O <=> D-Gal alpha 1->6D-Gal alpha 1->6D-Glucose + D-Fructose (R03635, EC 3.2.1.26). Catalysed by beta-fructofuranosidase: CK911_10310.
  D-Gal alpha 1->6D-Gal alpha 1->6D-Glucose <=> D-Galactose. D-Gal alpha 1->6D-Gal alpha 1->6D-Glucose + H2O <=> D-Galactose + Melibiose (R05549, EC 3.2.1.22). Catalysed by alpha-galactosidase: CK911_07445.
  Raffinose <=> Stachyose. Stachyose + H2O <=> Raffinose + D-Galactose (R03634, EC 3.2.1.22). Catalysed by alpha-galactosidase: CK911_07445.

This pathway is Metabolic pathways - Aeromonas sp. CU5.
KEGG pathway aem01100
